# Porphyrin metabolism - Marinobacter sp. CP1
KEGG pathway mari00860
Organism: Marinobacter sp. CP1 (Prokaryotes > Bacteria > other Gammaproteobacteria > Marinobacter)
Derived from the reference map by orthology, which does not show that the pathway is active here.
Only part of this genome's gene assignments is listed here.
Class: Metabolism > Metabolism of cofactors and vitamins

Heme biosynthesis, plants and bacteria, glutamate => heme (module M00121, complete in this genome):
(1) L-Glutamate => L-Glutamyl-tRNA(Glu). tRNA(Glu) + L-Glutamate + ATP <=> L-Glutamyl-tRNA(Glu) + Diphosphate + AMP (R05578, EC 6.1.1.17). Catalysed by glutamyl-tRNA synthetase: ACP86_01350.
(2) L-Glutamyl-tRNA(Glu) => (S)-4-Amino-5-oxopentanoate. L-Glutamyl-tRNA(Glu) + NADPH + H+ <=> (S)-4-Amino-5-oxopentanoate + tRNA(Glu) + NADP+ (R04109, EC 1.2.1.70). Catalysed by glutamyl-tRNA reductase: ACP86_14680.
(3) (S)-4-Amino-5-oxopentanoate => 5-Aminolevulinate. 5-Aminolevulinate <=> (S)-4-Amino-5-oxopentanoate (R02272, EC 5.4.3.8). Catalysed by glutamate-1-semialdehyde 2,1-aminomutase: ACP86_12860.
(4) 5-Aminolevulinate => Porphobilinogen. 2 5-Aminolevulinate <=> Porphobilinogen + 2 H2O (R00036, EC 4.2.1.24). Catalysed by porphobilinogen synthase: ACP86_07220.
(5) Porphobilinogen => Hydroxymethylbilane. 4 Porphobilinogen + H2O <=> Hydroxymethylbilane + 4 Ammonia (R00084, EC 2.5.1.61). Catalysed by hydroxymethylbilane synthase: ACP86_12295.
(6) Hydroxymethylbilane => Uroporphyrinogen III. Hydroxymethylbilane <=> Uroporphyrinogen III + H2O (R03165, EC 4.2.1.75). Catalysed by uroporphyrinogen-III synthase: ACP86_12290.
(7) Uroporphyrinogen III => Coproporphyrinogen III. Uroporphyrinogen III <=> Coproporphyrinogen III + 4 CO2 (R03197, EC 4.1.1.37). Catalysed by uroporphyrinogen decarboxylase: hemE (ACP86_13525).
(8) Coproporphyrinogen III => Protoporphyrinogen IX. Coproporphyrinogen III + Oxygen <=> Protoporphyrinogen IX + 2 CO2 + 2 H2O (R03220, EC 1.3.3.3). Catalysed by coproporphyrinogen III oxidase: ACP86_09340. Alternatively: Coproporphyrinogen III + 2 S-Adenosyl-L-methionine <=> Protoporphyrinogen IX + 2 CO2 + 2 L-Methionine + 2 5'-Deoxyadenosine (R06895, EC 1.3.98.3). Catalysed by oxygen-independent coproporphyrinogen III oxidase: ACP86_05115.
(9) Protoporphyrinogen IX => Protoporphyrin. Reaction R03222 or R09489 or R12605.
(10) Protoporphyrin => Heme. Protoporphyrin + Fe2+ <=> Heme + 2 H+ (R00310, EC 4.98.1.1). Catalysed by protoporphyrin/coproporphyrin ferrochelatase: hemH (ACP86_21295).

Further reactions:
- Uroporphyrinogen III => Precorrin 2. 2 S-Adenosyl-L-methionine + Uroporphyrinogen III <=> 2 S-Adenosyl-L-homocysteine + Precorrin 2 (R03194, EC 2.1.1.107). Catalysed by uroporphyrin-III C-methyltransferase: ACP86_21460; uroporphyrin-III C-methyltransferase: ACP86_12285.
- Sirohydrochlorin => Cobalt-sirohydrochlorin. Sirohydrochlorin + Cobalt ion <=> Cobalt-sirohydrochlorin + 2 H+ (R05807, EC 4.99.1.3). Catalysed by sirohydrochlorin cobaltochelatase: ACP86_18525.
- Hydrogenobyrinate a,c diamide => Cob(II)yrinate a,c diamide. Hydrogenobyrinate a,c diamide + Cobalt ion + ATP + H2O <=> Cob(II)yrinate a,c diamide + Orthophosphate + ADP + H+ (R05227, EC 6.6.1.2). Catalysed by cobaltochelatase CobS: ACP86_19700; cobaltochelatase CobT: ACP86_19715.
- Cob(II)yrinate a,c diamide => Adenosyl cobyrinate a,c diamide. 2 ATP + 2 Cob(II)yrinate a,c diamide + [Reduced NADPH---hemoprotein reductase] <=> 2 Triphosphate + 2 Adenosyl cobyrinate a,c diamide + [Oxidized NADPH---hemoprotein reductase] (R12184, EC 2.5.1.17). Catalysed by cob(I)alamin adenosyltransferase: ACP86_17560.
- Coproporphyrin III => Fe-coproporphyrin III. Fe-coproporphyrin III + 2 H+ <=> Coproporphyrin III + Fe2+ (R11329, EC 4.99.1.9). Catalysed by protoporphyrin/coproporphyrin ferrochelatase: hemH.
- Cob(I)yrinate a,c diamide => Adenosyl cobyrinate a,c diamide. Cob(I)yrinate a,c diamide + ATP <=> Adenosyl cobyrinate a,c diamide + Triphosphate (R05220, EC 2.5.1.17). Catalysed by cob(I)alamin adenosyltransferase: ACP86_17560.
- Uroporphyrinogen I => Coproporphyrinogen I. Uroporphyrinogen I <=> Coproporphyrinogen I + 4 CO2 (R04972, EC 4.1.1.37). Catalysed by uroporphyrinogen decarboxylase: hemE.
- Fe2+ => Fe3+. Oxygen + 4 Fe2+ + 4 H+ <=> 4 Fe3+ + 2 H2O (R00078, EC 1.16.3.1). Catalysed by bacterioferritin: ACP86_07685, ACP86_12140.
- Heme => Heme O. Heme + H2O + trans,trans-Farnesyl diphosphate <=> Heme O + Diphosphate (R07411, EC 2.5.1.141). Catalysed by heme o synthase: ACP86_09635.
- Heme O => Heme A. Heme O + H2O + 2 Acceptor <=> Heme A + 2 Reduced acceptor (R07412, EC 1.17.99.9). Catalysed by heme a synthase: ACP86_09630.
- Cob(I)alamin => Cobamide coenzyme. ATP + Cob(I)alamin <=> Triphosphate + Cobamide coenzyme (R01492, EC 2.5.1.17). Catalysed by cob(I)alamin adenosyltransferase: ACP86_17560.
- Cobinamide => Adenosyl cobinamide. ATP + Cobinamide <=> Triphosphate + Adenosyl cobinamide (R07268, EC 2.5.1.17). Catalysed by cob(I)alamin adenosyltransferase: ACP86_17560.

Modules complete in this genome:
- Heme biosynthesis, plants and bacteria, glutamate => heme (M00121)
